Degradation of aromatic compounds - Campylobacter fetus subsp. venerealis 97/608
KEGG pathway cfx01220
Organism: Campylobacter fetus subsp. venerealis 97/608 (Prokaryotes > Bacteria > Campylobacterota > Campylobacter)
Projected from a reference pathway through KEGG orthologs, so not all of it need apply to this organism.
Class: Pathway map

Microorganisms are known to be capable of degrading diverse chemical substances including man-made chemicals in the environment that are mostly aromatic compounds. This diagram illustrates combination patterns of reaction modules for biodegradation of aromatic compounds, consisting of three main types of ring dihydroxylation modules, followed by meta- or ortho-cleavage modules, together with an optional preprocessing module for converting methyl group to carboxyl group on the aromatic ring.

## Reactions
- 2-Hydroxymuconate <=> gamma-Oxalocrotonate (R03966, EC 5.3.2.6). Catalysed by 4-oxalocrotonate tautomerase: CFV97608_0311, CFV97608_1609.
- 2-Hydroxy-5-methyl-cis,cis-muconate <=> 2-Oxo-5-methyl-cis-muconate (R05389, EC 5.3.2.6). Catalysed by 4-oxalocrotonate tautomerase: CFV97608_0311, CFV97608_1609.
- Phenol => 4-Hydroxybenzoate. 4-Hydroxybenzoate <=> Phenol + CO2 (R01238, EC 4.1.1.61). Catalysed by flavin prenyltransferase: ubiX (CFV97608_1789).
